# Nucleotide metabolism - Mycolicibacterium thermoresistibile
KEGG pathway mthn01232
Organism: Mycolicibacterium thermoresistibile (Prokaryotes > Bacteria > Actinomycetota > Mycolicibacterium)
The steps and any description are KEGG's general ones. This genome's genes are matched to them by orthology.
Class: Pathway map

## Deoxyribonucleotide biosynthesis, ADP/GDP/CDP/UDP => dATP/dGTP/dCTP/dUTP (module M00053, complete in this genome)
(1) ADP => dADP. dADP + Thioredoxin disulfide + H2O <=> Thioredoxin + ADP (R02017, EC 1.17.4.1). Catalysed by ribonucleoside-diphosphate reductase alpha chain: nrdE_1 (4412656_01477), nrdE_2 (4412656_03530); ribonucleoside-diphosphate reductase beta chain: nrdF (4412656_01489), 4412656_03611, nrdF1 (4412656_04559).
(2) dADP <=> dATP. ATP + dADP <=> ADP + dATP (R01137, EC 2.7.4.6). Catalysed by nucleoside-diphosphate kinase: ndk (4412656_02860).
(3) New starting compound: GDP => dGDP. dGDP + Thioredoxin disulfide + H2O <=> GDP + Thioredoxin (R02019, EC 1.17.4.1). Catalysed by ribonucleoside-diphosphate reductase alpha chain: nrdE_1, nrdE_2; ribonucleoside-diphosphate reductase beta chain: nrdF, 4412656_03611, nrdF1.
(4) dGDP <=> dGTP. ATP + dGDP <=> ADP + dGTP (R01857, EC 2.7.4.6). Catalysed by nucleoside-diphosphate kinase: ndk.
(5) New starting compound: CDP => dCDP. dCDP + Thioredoxin disulfide + H2O <=> Thioredoxin + CDP (R02024, EC 1.17.4.1). Catalysed by ribonucleoside-diphosphate reductase alpha chain: nrdE_1, nrdE_2; ribonucleoside-diphosphate reductase beta chain: nrdF, 4412656_03611, nrdF1.
(6) dCDP <=> dCTP. ATP + dCDP <=> ADP + dCTP (R02326, EC 2.7.4.6). Catalysed by nucleoside-diphosphate kinase: ndk.
(7) New starting compound: UDP <=> dUDP. dUDP + Thioredoxin disulfide + H2O <=> Thioredoxin + UDP (R02018, EC 1.17.4.1). Catalysed by ribonucleoside-diphosphate reductase alpha chain: nrdE_1, nrdE_2; ribonucleoside-diphosphate reductase beta chain: nrdF, 4412656_03611, nrdF1.
(8) dUDP <=> dUTP. ATP + dUDP <=> ADP + dUTP (R02331, EC 2.7.4.6). Catalysed by nucleoside-diphosphate kinase: ndk.

## Pyrimidine deoxyribonucleotide biosynthesis, UDP => dTTP (module M00938, complete in this genome)
(1) UDP <=> dUDP. Reaction R02018 (nrdE_1, nrdE_2, nrdF, 4412656_03611, nrdF1), as in step 7 of module M00053.
(2) dUDP <=> dUTP. Reaction R02331 (ndk), as in step 8 of module M00053.
(3) dUTP => dUMP. dUTP + H2O <=> dUMP + Diphosphate (R02100, EC 3.6.1.23). Catalysed by dUTP diphosphatase: dut (4412656_02718).
(4) dUMP => dTMP. dUMP + 5,10-Methylenetetrahydrofolate <=> Dihydrofolate + dTMP (R02101, EC 2.1.1.45). Catalysed by thymidylate synthase: thyA (4412656_01724). Alternatively: 5,10-Methylenetetrahydrofolate + dUMP + NADPH + H+ <=> Tetrahydrofolate + dTMP + NADP+ (R06613, EC 2.1.1.148). Catalysed by thymidylate synthase (FAD): thyX (4412656_02784).
(5) dTMP => dTDP. ATP + dTMP <=> ADP + dTDP (R02094, EC 2.7.4.9). Catalysed by dTMP kinase: tmk (4412656_01205).
(6) dTDP <=> dTTP. ATP + dTDP <=> ADP + dTTP (R02093, EC 2.7.4.6). Catalysed by nucleoside-diphosphate kinase: ndk.

## Guanine ribonucleotide biosynthesis, IMP => GDP,GTP (module M00050, complete in this genome)
(1) IMP => Xanthosine 5'-phosphate. IMP + NAD+ + H2O <=> Xanthosine 5'-phosphate + NADH + H+ (R01130, EC 1.1.1.205). Catalysed by IMP dehydrogenase: guaB_1 (4412656_01054), 4412656_01055.
(2) Xanthosine 5'-phosphate => GMP. ATP + Xanthosine 5'-phosphate + Ammonia <=> AMP + Diphosphate + GMP (R01230, EC 6.3.5.2). Catalysed by GMP synthase (glutamine-hydrolysing): guaA (4412656_01062). Alternatively: ATP + Xanthosine 5'-phosphate + L-Glutamine + H2O <=> AMP + Diphosphate + GMP + L-Glutamate (R01231, EC 6.3.5.2). Catalysed by GMP synthase (glutamine-hydrolysing): guaA.
(3) GMP <=> GDP. ATP + GMP <=> ADP + GDP (R00332, EC 2.7.4.8). Catalysed by guanylate kinase: gmk (4412656_02575).
(4) GDP <=> GTP. ATP + GDP <=> ADP + GTP (R00330, EC 2.7.4.6). Catalysed by nucleoside-diphosphate kinase: ndk.

## Pyrimidine ribonucleotide biosynthesis, UMP => UDP/UTP,CDP/CTP (module M00052, complete in this genome)
(1) UMP <=> UDP. ATP + UMP <=> ADP + UDP (R00158, EC 2.7.4.22). Catalysed by uridylate kinase: pyrH (4412656_01641).
(2) UDP <=> UTP. ATP + UDP <=> ADP + UTP (R00156, EC 2.7.4.6). Catalysed by nucleoside-diphosphate kinase: ndk.
(3) UTP => CTP. ATP + UTP + Ammonia <=> ADP + Orthophosphate + CTP (R00571, EC 6.3.4.2). Catalysed by CTP synthase: pyrG (4412656_02137). Alternatively: ATP + UTP + L-Glutamine + H2O <=> ADP + Orthophosphate + CTP + L-Glutamate (R00573, EC 6.3.4.2). Catalysed by CTP synthase: pyrG.
(4) CTP <=> CDP. ATP + CDP <=> ADP + CTP (R00570, EC 2.7.4.6). Catalysed by nucleoside-diphosphate kinase: ndk.

## Adenine ribonucleotide biosynthesis, IMP => ADP,ATP (module M00049, complete in this genome)
(1) IMP => N6-(1,2-Dicarboxyethyl)-AMP. GTP + IMP + L-Aspartate <=> GDP + Orthophosphate + N6-(1,2-Dicarboxyethyl)-AMP (R01135, EC 6.3.4.4). Catalysed by adenylosuccinate synthase: purA (4412656_00464).
(2) N6-(1,2-Dicarboxyethyl)-AMP => AMP. N6-(1,2-Dicarboxyethyl)-AMP <=> Fumarate + AMP (R01083, EC 4.3.2.2). Catalysed by adenylosuccinate lyase: purB (4412656_03972).
(3) AMP <=> ADP. ATP + AMP <=> 2 ADP (R00127, EC 2.7.4.3). Catalysed by adenylate kinase: adk (4412656_00985).
(4) ADP <=> ATP. ATP + NDP <=> ADP + Nucleoside triphosphate (R00331, EC 2.7.4.6). Catalysed by nucleoside-diphosphate kinase: ndk.

## Adenine ribonucleotide degradation, AMP => Urate (module M00958, partly present)
(1) AMP => IMP. Reaction R00181. No gene is listed for this step.
(2) IMP => Inosine. IMP + H2O <=> Inosine + Orthophosphate (R01126, EC 3.1.3.5). Catalysed by 5'/3'-nucleotidase: surE (4412656_04663).
(3) From the substrate of step 1: AMP => Adenosine. AMP + H2O <=> Adenosine + Orthophosphate (R00183, EC 3.1.3.5). Catalysed by 5'/3'-nucleotidase: surE.
(4) Adenosine => Inosine. Adenosine + H2O <=> Inosine + Ammonia (R01560, EC 3.5.4.4). Catalysed by adenosine deaminase: add (4412656_01117); purine-nucleoside/S-methyl-5'-thioadenosine phosphorylase / adenosine deaminase: yfiH (4412656_01888).
(5) Inosine <=> Hypoxanthine. Inosine + Orthophosphate <=> Hypoxanthine + alpha-D-Ribose 1-phosphate (R01863, EC 2.4.2.1). Catalysed by purine-nucleoside phosphorylase: punA (4412656_01128); purine-nucleoside/S-methyl-5'-thioadenosine phosphorylase / adenosine deaminase: yfiH.
(6) Hypoxanthine => Xanthine. Reaction R01768 or R01769. No gene is listed for this step.
(7) Xanthine => Urate. Reaction R02103 or R02107. No gene is listed for this step.

## Guanine ribonucleotide degradation, GMP => Urate (module M00959, partly present)
(1) GMP => Guanosine. GMP + H2O <=> Guanosine + Orthophosphate (R01227, EC 3.1.3.5). Catalysed by 5'/3'-nucleotidase: surE.
(2) Guanosine <=> Guanine. Guanosine + Orthophosphate <=> Guanine + alpha-D-Ribose 1-phosphate (R02147, EC 2.4.2.1). Catalysed by purine-nucleoside phosphorylase: punA; purine-nucleoside/S-methyl-5'-thioadenosine phosphorylase / adenosine deaminase: yfiH.
(3) Guanine => Xanthine. Reaction R01676. No gene is listed for this step.
(4) Xanthine => Urate. Reaction R02103 or R02107. No gene is listed for this step.

## Further reactions
* Adenine <=> AMP. AMP + Diphosphate <=> Adenine + 5-Phospho-alpha-D-ribose 1-diphosphate (R00190, EC 2.4.2.7). Catalysed by adenine phosphoribosyltransferase: apt (4412656_02647).
* Hypoxanthine => IMP. IMP + Diphosphate <=> Hypoxanthine + 5-Phospho-alpha-D-ribose 1-diphosphate (R01132, EC 2.4.2.8). Catalysed by hypoxanthine phosphoribosyltransferase: hpt (4412656_04149).
* GMP => IMP. IMP + Ammonia + NADP+ <=> GMP + NADPH + H+ (R01134, EC 1.7.1.7). Catalysed by GMP reductase: guaB_2 (4412656_02258).
* dGTP => Deoxyguanosine. dGTP + H2O <=> Deoxyguanosine + Triphosphate (R01856, EC 3.1.5.1). Catalysed by dGTPase: dgt (4412656_01729).
* dGMP => Deoxyguanosine. dGMP + H2O <=> Deoxyguanosine + Orthophosphate (R01968, EC 3.1.3.5). Catalysed by 5'/3'-nucleotidase: surE.
* Deoxyguanosine <=> Guanine. Deoxyguanosine + Orthophosphate <=> Guanine + 2-Deoxy-D-ribose 1-phosphate (R01969, EC 2.4.2.1). Catalysed by purine-nucleoside phosphorylase: punA.
* Guanine => GMP. GMP + Diphosphate <=> Guanine + 5-Phospho-alpha-D-ribose 1-diphosphate (R01229, EC 2.4.2.8). Catalysed by hypoxanthine phosphoribosyltransferase: hpt.
* dGMP <=> dGDP. ATP + dGMP <=> ADP + dGDP (R02090, EC 2.7.4.8). Catalysed by guanylate kinase: gmk.
* Uracil => UMP. UMP + Diphosphate <=> Uracil + 5-Phospho-alpha-D-ribose 1-diphosphate (R00966, EC 2.4.2.9). Catalysed by uracil phosphoribosyltransferase: upp (4412656_01126); pyrimidine operon attenuation protein / uracil phosphoribosyltransferase: pyrR (4412656_02583).
* UMP => Uridine. UMP + H2O <=> Uridine + Orthophosphate (R00963, EC 3.1.3.5). Catalysed by 5'/3'-nucleotidase: surE.
* CMP => Cytidine. CMP + H2O <=> Cytidine + Orthophosphate (R00511, EC 3.1.3.5). Catalysed by 5'/3'-nucleotidase: surE.
* CMP <=> CDP. ATP + CMP <=> ADP + CDP (R00512, EC 2.7.4.25). Catalysed by CMP/dCMP kinase: cmk (4412656_02153).
* Cytidine => Uridine. Cytidine + H2O <=> Uridine + Ammonia (R01878, EC 3.5.4.5). Catalysed by cytidine deaminase: cdd (4412656_01113).
* dUMP => dUDP. ATP + dUMP <=> ADP + dUDP (R02098, EC 2.7.4.9). Catalysed by dTMP kinase: tmk.
* dUMP => Deoxyuridine. dUMP + H2O <=> Deoxyuridine + Orthophosphate (R02102, EC 3.1.3.5). Catalysed by 5'/3'-nucleotidase: surE.
* dCMP => Deoxycytidine. dCMP + H2O <=> Deoxycytidine + Orthophosphate (R01664, EC 3.1.3.5). Catalysed by 5'/3'-nucleotidase: surE.
* dCMP <=> dCDP. ATP + dCMP <=> ADP + dCDP (R01665, EC 2.7.4.25). Catalysed by CMP/dCMP kinase: cmk.
* Deoxycytidine => Deoxyuridine. Deoxycytidine + H2O <=> Deoxyuridine + Ammonia (R02485, EC 3.5.4.5). Catalysed by cytidine deaminase: cdd.
* dTMP => Thymidine. dTMP + H2O <=> Thymidine + Orthophosphate (R01569, EC 3.1.3.5). Catalysed by 5'/3'-nucleotidase: surE.
* Thymidine <=> Thymine. Thymidine + Orthophosphate <=> Thymine + 2-Deoxy-D-ribose 1-phosphate (R01570, EC 2.4.2.4). Catalysed by thymidine phosphorylase: deoA (4412656_01114).
* dTTP => dTMP. dTTP + H2O <=> dTMP + Diphosphate (R11323, EC 3.6.1.9, 3.6.1.-). Catalysed by nucleoside triphosphate diphosphatase: mazG (4412656_03629); nucleoside triphosphate pyrophosphatase: maf (4412656_01171).
* Inosine => Hypoxanthine. Inosine + H2O <=> Hypoxanthine + D-Ribose (R01770, EC 3.2.2.1). Catalysed by purine nucleosidase: rihA (4412656_01075).
* Adenosine <=> AMP. ATP + Adenosine <=> ADP + AMP (R00185, EC 2.7.1.20). Catalysed by adenosine kinase: adoK (4412656_01836).
* Adenosine => Adenine. Adenosine + H2O <=> Adenine + D-Ribose (R01245, EC 3.2.2.1). Catalysed by purine nucleosidase: rihA.
* Adenosine <=> Adenine. Adenosine + Orthophosphate <=> Adenine + alpha-D-Ribose 1-phosphate (R01561, EC 2.4.2.1). Catalysed by purine-nucleoside phosphorylase: punA; purine-nucleoside/S-methyl-5'-thioadenosine phosphorylase / adenosine deaminase: yfiH.
* Xanthine => Xanthosine 5'-phosphate. Xanthosine 5'-phosphate + Diphosphate <=> Xanthine + 5-Phospho-alpha-D-ribose 1-diphosphate (R02142, EC 2.4.2.8). Catalysed by hypoxanthine phosphoribosyltransferase: hpt.
* Xanthosine 5'-phosphate => Xanthosine. Xanthosine 5'-phosphate + H2O <=> Xanthosine + Orthophosphate (R02719, EC 3.1.3.5). Catalysed by 5'/3'-nucleotidase: surE.
* Xanthosine => Xanthine. Xanthosine + H2O <=> Xanthine + D-Ribose (R02143, EC 3.2.2.1). Catalysed by purine nucleosidase: rihA.
* Xanthosine <=> Xanthine. Xanthosine + Orthophosphate <=> Xanthine + alpha-D-Ribose 1-phosphate (R02297, EC 2.4.2.1). Catalysed by purine-nucleoside phosphorylase: punA.
* ATP => AMP. ATP + H2O <=> AMP + Diphosphate (R00087, EC 3.6.1.9). Catalysed by nucleoside triphosphate diphosphatase: mazG.
* GTP => GMP. GTP + H2O <=> GMP + Diphosphate (R00426, EC 3.6.1.9). Catalysed by nucleoside triphosphate diphosphatase: mazG.
* UTP => UMP. UTP + H2O <=> UMP + Diphosphate (R00662, EC 3.6.1.9, 3.6.1.-). Catalysed by nucleoside triphosphate diphosphatase: mazG; nucleoside triphosphate pyrophosphatase: maf.
* CTP => CMP. CTP + H2O <=> CMP + Diphosphate (R00515, EC 3.6.1.9, 3.6.1.-). Catalysed by nucleoside triphosphate diphosphatase: mazG; nucleoside triphosphate pyrophosphatase: maf.
* Guanosine => Guanine. Guanosine + H2O <=> Guanine + D-Ribose (R01677, EC 3.2.2.1). Catalysed by purine nucleosidase: rihA.
* XTP => Xanthosine 5'-phosphate. XTP + H2O <=> Xanthosine 5'-phosphate + Diphosphate (R02720, EC 3.6.1.66). Catalysed by XTP/dITP diphosphohydrolase: rdgB (4412656_03134).
* dIDP <=> dITP. ATP + dIDP <=> ADP + dITP (R03530, EC 2.7.4.6). Catalysed by nucleoside-diphosphate kinase: ndk.
* dITP => 2'-Deoxyinosine 5'-phosphate. dITP + H2O <=> 2'-Deoxyinosine 5'-phosphate + Diphosphate (R03531, EC 3.6.1.66). Catalysed by XTP/dITP diphosphohydrolase: rdgB.
* 2'-Deoxyinosine 5'-phosphate => Deoxyinosine. 2'-Deoxyinosine 5'-phosphate + H2O <=> Deoxyinosine + Orthophosphate (R12958, EC 3.1.3.5). Catalysed by 5'/3'-nucleotidase: surE.
* Deoxyinosine <=> Hypoxanthine. Deoxyinosine + Orthophosphate <=> Hypoxanthine + 2-Deoxy-D-ribose 1-phosphate (R02748, EC 2.4.2.1). Catalysed by purine-nucleoside phosphorylase: punA.
* IDP <=> ITP. ATP + IDP <=> ADP + ITP (R00722, EC 2.7.4.6). Catalysed by nucleoside-diphosphate kinase: ndk.
* dAMP <=> dADP. ATP + dAMP <=> ADP + dADP (R01547, EC 2.7.4.3). Catalysed by adenylate kinase: adk.
* dAMP => Deoxyadenosine. dAMP + H2O <=> Deoxyadenosine + Orthophosphate (R02088, EC 3.1.3.5). Catalysed by 5'/3'-nucleotidase: surE.
* Deoxyadenosine => Deoxyinosine. Deoxyadenosine + H2O <=> Deoxyinosine + Ammonia (R02556, EC 3.5.4.4). Catalysed by adenosine deaminase: add.
* Deoxyadenosine <=> Adenine. Deoxyadenosine + Orthophosphate <=> Adenine + 2-Deoxy-D-ribose 1-phosphate (R02557, EC 2.4.2.1). Catalysed by purine-nucleoside phosphorylase: punA.

## Modules complete in this genome
* Adenine ribonucleotide biosynthesis, IMP => ADP,ATP (M00049)
* Guanine ribonucleotide biosynthesis, IMP => GDP,GTP (M00050)
* Pyrimidine ribonucleotide biosynthesis, UMP => UDP/UTP,CDP/CTP (M00052)
* Deoxyribonucleotide biosynthesis, ADP/GDP/CDP/UDP => dATP/dGTP/dCTP/dUTP (M00053)
* Pyrimidine deoxyribonucleotide biosynthesis, UDP => dTTP (M00938)
